BackhedF 2015 SID1 4M bin 20 (danielan49378-dotcom/spatial-dfba-microbiome): Pentose phosphate pathway
Organism: an organism or community that the file does not name
15 reactions and 16 genes.
The model file names no subsystems; reactions are grouped by the subsystem or pathway that their identifiers have in BiGG, VMH, KEGG or MetaCyc, so a group may be only a fragment of its pathway.

reaction | equation | compartment | EC | gene rule | PMID
RBK_D: D-Ribulokinase | ATP-energy + D-ribulose → ADP + Proton + D-ribulose 5-phosphate(2-) | cytosol | - | BackhedF_2015__SID1_4M__bin.20.fa.RAST.CDS.1060 | -
RPE: Ribulose 5-Phosphate 3-Epimerase | D-ribulose 5-phosphate(2-) ⇌ D-xylulose 5-phosphate(2-) | cytosol | 5.1.3.1 | BackhedF_2015__SID1_4M__bin.20.fa.RAST.CDS.1884 or BackhedF_2015__SID1_4M__bin.20.fa.RAST.CDS.319 | -
XU5PG3PL: D-Xylulose 5-phosphate D-glyceraldehyde-3-phosphate-lyase | Hydrogenphosphate + D-xylulose 5-phosphate(2-) → Acetyl phosphate + Glyceraldehyde 3-phosphate + Water | cytosol | - | BackhedF_2015__SID1_4M__bin.20.fa.RAST.CDS.106 or BackhedF_2015__SID1_4M__bin.20.fa.RAST.CDS.754 | -
TALA: Transaldolase | Glyceraldehyde 3-phosphate + Sedoheptulose 7-phosphate ⇌ D-Erythrose 4-phosphate + D-Fructose 6-phosphate | cytosol | 2.2.1.2 | BackhedF_2015__SID1_4M__bin.20.fa.RAST.CDS.647 | -
FBA3: Sedoheptulose 1,7-bisphosphate D-glyceraldehyde-3-phosphate-lyase | Sedoheptulose 1,7-bisphosphate(4-) ⇌ Dihydroxyacetone phosphate + D-Erythrose 4-phosphate | cytosol | 4.1.2, 4.1.2.13 | BackhedF_2015__SID1_4M__bin.20.fa.RAST.CDS.1649 | -
TKT2: Transketolase | D-Erythrose 4-phosphate + D-xylulose 5-phosphate(2-) ⇌ D-Fructose 6-phosphate + Glyceraldehyde 3-phosphate | cytosol | 2.2.1.1 | BackhedF_2015__SID1_4M__bin.20.fa.RAST.CDS.646 | -
TKT1: Transketolase | Alpha-D-ribose 5-phosphate + D-xylulose 5-phosphate(2-) ⇌ Glyceraldehyde 3-phosphate + Sedoheptulose 7-phosphate | cytosol | 2.2.1.1 | BackhedF_2015__SID1_4M__bin.20.fa.RAST.CDS.646 | -
RPI: Ribose-5-Phosphate Isomerase | Alpha-D-ribose 5-phosphate ⇌ D-ribulose 5-phosphate(2-) | cytosol | 5.3.1.6 | BackhedF_2015__SID1_4M__bin.20.fa.RAST.CDS.1257 | -
G6PI: Alpha-D-Glucose 6-phosphate ketol-isomerase | D-Glucose 6-phosphate ⇌ Beta-D-glucose-6-Phosphate | cytosol | 5.1.3.15, 5.3.1.9 | BackhedF_2015__SID1_4M__bin.20.fa.RAST.CDS.2005 | -
G6PBDH: Beta-D-Glucose-6-phosphateNADP+ 1-oxoreductase | Beta-D-glucose-6-Phosphate + Nicotinamide adenine dinucleotide phosphate ⇌ 6-phospho-D-glucono-1,5-lactone + Proton + Nicotinamide adenine dinucleotide phosphate - reduced | cytosol | 1.1.1.363, 1.1.1.49 | BackhedF_2015__SID1_4M__bin.20.fa.RAST.CDS.461 or BackhedF_2015__SID1_4M__bin.20.fa.RAST.CDS.40 | -
PGL: 6-Phosphogluconolactonase | 6-phospho-D-glucono-1,5-lactone + Water → 6-Phospho-D-gluconate + Proton | cytosol | 3.1.1.31 | BackhedF_2015__SID1_4M__bin.20.fa.RAST.CDS.38 or BackhedF_2015__SID1_4M__bin.20.fa.RAST.CDS.463 | -
GND: Phosphogluconate Dehydrogenase | 6-Phospho-D-gluconate + Nicotinamide adenine dinucleotide phosphate → Carbon dioxide + Nicotinamide adenine dinucleotide phosphate - reduced + D-ribulose 5-phosphate(2-) | cytosol | 1.1.1.351, 1.1.1.44 | BackhedF_2015__SID1_4M__bin.20.fa.RAST.CDS.43 or BackhedF_2015__SID1_4M__bin.20.fa.RAST.CDS.464 | -
GND2: Phosphogluconate dehydrogenase, NAD-dependent | 6-Phospho-D-gluconate + Nicotinamide adenine dinucleotide → Carbon dioxide + Nicotinamide adenine dinucleotide - reduced + D-ribulose 5-phosphate(2-) | cytosol | - | BackhedF_2015__SID1_4M__bin.20.fa.RAST.CDS.43 or BackhedF_2015__SID1_4M__bin.20.fa.RAST.CDS.464 | -
EDA: 2-dehydro-3-deoxy-phosphogluconate aldolase | 2-Dehydro-3-deoxy-D-gluconate 6-phosphate → Glyceraldehyde 3-phosphate + Pyruvate | cytosol | 4.1.2.14, 4.1.2.55 | - | -
G6PDH2: Glucose 6-phosphate dehydrogenase | D-Glucose 6-phosphate + Nicotinamide adenine dinucleotide phosphate → 6-phospho-D-glucono-1,5-lactone + Proton + Nicotinamide adenine dinucleotide phosphate - reduced | cytosol | - | BackhedF_2015__SID1_4M__bin.20.fa.RAST.CDS.40 or BackhedF_2015__SID1_4M__bin.20.fa.RAST.CDS.461 | -

Genes: BackhedF_2015__SID1_4M__bin.20.fa.RAST.CDS.1060, BackhedF_2015__SID1_4M__bin.20.fa.RAST.CDS.106, BackhedF_2015__SID1_4M__bin.20.fa.RAST.CDS.754, BackhedF_2015__SID1_4M__bin.20.fa.RAST.CDS.1649, BackhedF_2015__SID1_4M__bin.20.fa.RAST.CDS.461, BackhedF_2015__SID1_4M__bin.20.fa.RAST.CDS.40, BackhedF_2015__SID1_4M__bin.20.fa.RAST.CDS.2005, BackhedF_2015__SID1_4M__bin.20.fa.RAST.CDS.38, BackhedF_2015__SID1_4M__bin.20.fa.RAST.CDS.463, BackhedF_2015__SID1_4M__bin.20.fa.RAST.CDS.1884, BackhedF_2015__SID1_4M__bin.20.fa.RAST.CDS.319, BackhedF_2015__SID1_4M__bin.20.fa.RAST.CDS.1257, BackhedF_2015__SID1_4M__bin.20.fa.RAST.CDS.647, BackhedF_2015__SID1_4M__bin.20.fa.RAST.CDS.646, BackhedF_2015__SID1_4M__bin.20.fa.RAST.CDS.43, BackhedF_2015__SID1_4M__bin.20.fa.RAST.CDS.464